D_piger (behzadk/ParaGEM): Folate Metabolism
Organism: an organism or community that the file does not name
8 reactions and 5 genes.
The model file names no subsystems; reactions are grouped by the subsystem or pathway that their identifiers have in BiGG, VMH, KEGG or MetaCyc, so a group may be only a fragment of its pathway.

1. Formate-tetrahydrofolate ligase (FTHFLi), EC 6.3.4.3
   ATP + Formate + 5,6,7,8-Tetrahydrofolate -> 10-Formyltetrahydrofolate + ADP + Phosphate  (cytosol)
   Genes: EEB34748_1

2. Methenyltetrahydrofolate cyclohydrolase (MTHFC), EC 3.5.4.9
   H2O + 5,10-Methenyltetrahydrofolate <-> 10-Formyltetrahydrofolate + H+  (cytosol)
   Genes: EEB33042_1 or EEB34748_1

3. Glycolaldehyde dehydrogenase (GCALDD), EC 1.2.1.21
   Glycolaldehyde + H2O + NAD+ -> Glycolate + 2 H+ + NADH  (cytosol)

4. Glycine Cleavage System (GLYCL), EC 2.1.2.10
   Glycine + NAD+ + 5,6,7,8-Tetrahydrofolate -> CO2 + 5,10-Methylenetetrahydrofolate + NADH + Ammonium  (cytosol)
   Genes: EEB32777_1

5. Methylenetetrahydrofolate dehydrogenase (NADP) (MTHFD), EC 1.5.1.5
   5,10-Methylenetetrahydrofolate + NADP+ <-> 5,10-Methenyltetrahydrofolate + NADPH  (cytosol)
   Genes: EEB33042_1 or EEB34748_1

6. Methylenetetrahydrofolate dehydrogenase  NAD (MTHFD2i), EC 1.5.1.15
   5,10-Methylenetetrahydrofolate + NAD+ -> 5,10-Methenyltetrahydrofolate + NADH  (cytosol)
   Genes: EEB33042_1

7. 2-amino-4-hydroxy-6-hydroxymethyldihydropteridine diphosphokinase (HPPK)
   ATP + 2 Amino 4 hydroxy 6 hydroxymethyl 7 8 dihydropteridine -> AMP + H+ + 2 Amino 4 hydroxy 6 hydroxymethyl 7 8 dihydropteridine diphosphate C7H8N5O8P2  (cytosol)
   Genes: EEB34137_1

8. Dihydropteroate synthase (FOLD3), EC 2.5.1.15
   4-Aminobenzoate + 2 Amino 4 hydroxy 6 hydroxymethyl 7 8 dihydropteridine diphosphate C7H8N5O8P2 -> Dihydropteroate + Diphosphate  (cytosol)
   Genes: EEB33529_1

Genes: EEB33529_1, EEB34748_1, EEB32777_1, EEB34137_1, EEB33042_1